Taurine and hypotaurine metabolism in Sulfolobus solfataricus (strain ATCC 35092 / DSM 1617 / JCM 11322 / P2)
Subsystem of Path2Models BMID000000141612, a genome-scale metabolic model of Sulfolobus solfataricus (strain ATCC 35092 / DSM 1617 / JCM 11322 / P2). It holds 3 reactions and 7 genes.
The model assigns no subsystems; reactions are grouped by the KEGG pathway of their KEGG reaction, so a group may be only a fragment of its pathway. Arrows are two-way because the pipeline did not curate directions.

- taurine + (5-L-Glutamyl)-peptide <-> a peptide + 5-Glutamyl-taurine in the intracellular. (5-L-glutamyl)-peptide:taurine 5-glutamyltransferase (EC 2.3.2.2), encoded by SSO_RS15585 [SSO3216].
- H2O + NAD(+) + L-glutamate <-> H(+) + NADH(2-) + NH4(+) + 2-oxoglutarate in the intracellular. L-glutamate:NAD+ oxidoreductase (deaminating) (EC 1.4.1.2, 1.4.1.3, 1.4.1.4), encoded by SSO_RS07110 [SSO1457] or SSO_RS09230 [SSO1907] or SSO_RS09395 [SSO1930] or SSO_RS09970 [SSO2044] or SSO_RS04470 [SSO0897].
- 2-oxoglutarate + taurine <-> sulfoacetaldehyde + L-glutamate in the intracellular. taurine:2-oxoglutarate aminotransferase (EC 2.6.1.55), encoded by SSO_RS13175 [SSO2720].

Genes: SSO_RS07110, SSO_RS09230, SSO_RS09395, SSO_RS09970, SSO_RS04470, SSO_RS15585, SSO_RS13175